Phenylalanine, tyrosine and tryptophan biosynthesis in Thermotoga naphthophila (strain ATCC BAA-489 / DSM 13996 / JCM 10882 / RKU-10)
Subsystem of Path2Models BMID000000140794, a genome-scale metabolic model of Thermotoga naphthophila (strain ATCC BAA-489 / DSM 13996 / JCM 10882 / RKU-10). It holds 29 reactions and 33 genes.
The model assigns no subsystems; reactions are grouped by the KEGG pathway of their KEGG reaction, so a group may be only a fragment of its pathway. Arrows are two-way because the pipeline did not curate directions.

reaction | equation | compartment | EC | gene rule | PMID
MNXR5139_i: L-serine hydro-lyase [adding 1-C-(indol-3-yl)glycerol 3-phosphate; L-tryptophan and glyceraldehyde-3-phosphate-forming] | H2O + D-glyceraldehyde 3-phosphate + L-tryptophan zwitterion ⇌ L-serine + (1S,2R)-1-C-(indol-3-yl)glycerol 3-phosphate(2-) | intracellular | 4.2.1.20 | Tnap_0319 or Tnap_0767 or Tnap_0768 or MetaCyc_GC5O_784_MONOMER or MetaCyc_GC5O_332_MONOMER or MetaCyc_GC5O_783_MONOMER | -
MNXR5141_i: (1S,2R)-1-C-(indol-3-yl)glycerol 3-phosphate D-glyceraldehyde-3-phosphate-lyase | indole + D-glyceraldehyde 3-phosphate ⇌ (1S,2R)-1-C-(indol-3-yl)glycerol 3-phosphate(2-) | intracellular | 4.1.2.8, 4.2.1.20 | Tnap_0767 or MetaCyc_GC5O_784_MONOMER or MetaCyc_GC5O_332_MONOMER or MetaCyc_GC5O_783_MONOMER | -
MNXR3091_i: 1-(2-Carboxyphenylamino)-1-deoxy-D-ribulose-5-phosphate carboxy-lyase(cyclizing) | H(+) + 1-(2-carboxylatophenylamino)-1-deoxy-D-ribulose 5-phosphate(3-) ⇌ CO(2) + H2O + (1S,2R)-1-C-(indol-3-yl)glycerol 3-phosphate(2-) | intracellular | 4.1.1.48 | Tnap_0770 or MetaCyc_GC5O_786_MONOMER | -
MNXR4404_i: prephenate hydro-lyase (decarboxylating; phenylpyruvate-forming) | H(+) + prephenate ⇌ CO(2) + H2O + keto-phenylpyruvate | intracellular | 1.3.1.12, 4.2.1.51, 4.2.1.91 | Tnap_0784 or MetaCyc_GC5O_801_MONOMER | -
MNXR8552_i: L-arogenate hydro-lyase (decarboxylating; L-phenylalanine-forming) | H(+) + L-arogenate(1-) ⇌ CO(2) + H2O + L-phenylalanine | intracellular | 4.2.1.51, 4.2.1.91 | Tnap_0784 | -
MNXR4402_i: Prephenate:NAD+ oxidoreductase(decarboxylating) | prephenate + NAD(+) ⇌ NADH(2-) + CO(2) + 3-(4-hydroxyphenyl)pyruvate | intracellular | 1.3.1.12, 1.3.1.43, 1.3.1.52 | Tnap_0979 or MetaCyc_GC5O_1010_MONOMER | -
MNXR32524_i: L-tyrosine:2-oxoglutarate aminotransferase | 2-oxoglutarate + L-tyrosine zwitterion ⇌ 3-(4-hydroxyphenyl)pyruvate + L-glutamate | intracellular | 2.6.1.1, 2.6.1.5, 2.6.1.57, 2.6.1.9 | Tnap_1108 or Tnap_1539 or Tnap_1724 | -
MNXR4403_i: Prephenate:NADP+ oxidoreductase(decarboxylating) | CO(2) + 3-(4-hydroxyphenyl)pyruvate + NADPH ⇌ NADP(+) + prephenate | intracellular | 1.3.1.13, 1.3.1.43 | Tnap_0979 or MetaCyc_GC5O_1010_MONOMER | -
MNXR55917_i: Shikimate:NADP+ 3-oxidoreductase | H(+) + NADPH + 3-Dehydroshikimate ⇌ NADP(+) + shikimate | intracellular | 1.1.1.25, 1.1.1.282 | Tnap_0981 or MetaCyc_GC5O_1012_MONOMER | -
MNXR4842_i: ATP:shikimate 3-phosphotransferase | H(+) + 3-phosphoshikimate + ADP ⇌ ATP + shikimate | intracellular | 2.7.1.71 | Tnap_0983 or MetaCyc_GC5O_1014_MONOMER | -
MNXR59365_i: Shikimate:pyrroloquinoline-quinone 3-oxidoreductase | 3-Dehydroshikimate + pyrroloquinoline quinol(3-) ⇌ pyrroloquinoline quinone + shikimate | intracellular | 1.1.5.8, 1.1.99.25 | Tnap_0981 | -
MNXR56274_i: shikimate:NAD+ 3-oxidoreductase | H(+) + NADH(2-) + 3-Dehydroshikimate ⇌ shikimate + NAD(+) | intracellular | 1.1.1.-, 1.1.1.25, 1.1.1.282 | Tnap_0981 | -
MNXR7121_i: L-phenylalanine:NAD+ oxidoreductase (deaminating) | H2O + NAD(+) + L-phenylalanine ⇌ H(+) + NADH(2-) + NH4(+) + keto-phenylpyruvate | intracellular | 1.4.1.20, 1.4.1.9 | Tnap_1108 or Tnap_1539 or Tnap_1724 | -
MNXR729_i: chorismate pyruvate-lyase (amino-accepting; anthranilate-forming) | H(+) + anthranilate + H2O + pyruvate ⇌ NH4(+) + chorismate(2-) | intracellular | 4.1.3.27 | Tnap_0771 or Tnap_0772 | -
MNXR1160_i: 5-O-(1-Carboxyvinyl)-3-phosphoshikimate phosphate-lyase (chorismate-forming) | chorismate(2-) + phosphate ⇌ 5-O-(1-carboxylatovinyl)-3-phosphonatoshikimate | intracellular | 4.2.3.5 | Tnap_0982 or MetaCyc_GC5O_1013_MONOMER | -
MNXR4464_i: Phosphoenolpyruvate:3-phosphoshikimate 5-O-(1-carboxyvinyl)-transferase | 3-phosphoshikimate + phosphoenolpyruvate ⇌ 5-O-(1-carboxylatovinyl)-3-phosphonatoshikimate + phosphate | intracellular | 2.5.1.19 | Tnap_0980 or MetaCyc_GC5O_1011_MONOMER | -
MNXR32743_i: Chorismate pyruvate-lyase (amino-accepting) | H(+) + anthranilate + pyruvate + L-glutamate ⇌ chorismate(2-) + L-glutamine zwitterion | intracellular | 4.1.3.27 | Tnap_0771 or Tnap_0772 or MetaCyc_GC5O_788_MONOMER | -
MNXR1159_i: Chorismate pyruvatemutase | chorismate(2-) ⇌ prephenate | intracellular | 5.4.99.5 | Tnap_0784 or MetaCyc_GC5O_1009_MONOMER | -
MNXR10200_i: L-Phenylalanine:oxygen oxidoreductase (deaminating) | H2O + dioxygen + L-phenylalanine ⇌ NH4(+) + keto-phenylpyruvate + hydrogen peroxide | intracellular | 1.4.3.2 | Tnap_1108 or Tnap_1539 or Tnap_1724 | -
MNXR14134_i: L-Tyrosine:oxygen oxidoreductase (deaminating) | H(+) + H2O + dioxygen + L-tyrosine zwitterion ⇌ H(+) + NH4(+) + 3-(4-hydroxyphenyl)pyruvate + hydrogen peroxide | intracellular | 1.4.3.2 | Tnap_1108 or Tnap_1539 or Tnap_1724 | -
MNXR18726_i: L-tyrosine:pyruvate aminotransferase | pyruvate + L-tyrosine zwitterion ⇌ 3-(4-hydroxyphenyl)pyruvate + L-alanine zwitterion | intracellular | 2.6.1.58 | Tnap_1108 or Tnap_1539 or Tnap_1724 | -
MNXR8072_i: L-phenylalanine:pyruvate aminotransferase | pyruvate + L-phenylalanine ⇌ keto-phenylpyruvate + L-alanine zwitterion | intracellular | 2.6.1.58 | Tnap_1108 or Tnap_1539 or Tnap_1724 | -
MNXR32168_i: L-Phenylalanine:2-oxoglutarate aminotransferase | 2-oxoglutarate + L-phenylalanine ⇌ keto-phenylpyruvate + L-glutamate | intracellular | 2.6.1.1, 2.6.1.24, 2.6.1.42, 2.6.1.5, 2.6.1.57, 2.6.1.58, 2.6.1.60, 2.6.1.7, 2.6.1.9 | Tnap_1724 or Tnap_1108 or Tnap_1539 | -
MNXR5140_i: L-serine hydro-lyase (adding indole; L-tryptophan-forming) | H2O + L-tryptophan zwitterion ⇌ indole + L-serine | intracellular | 4.2.1.122, 4.2.1.20 | Tnap_0319 or Tnap_0768 or Tnap_0767 or MetaCyc_GC5O_784_MONOMER or MetaCyc_GC5O_332_MONOMER or MetaCyc_GC5O_783_MONOMER | -
MNXR1486_i: Phosphoenolpyruvate:D-erythrose-4-phosphate C-(1-carboxyvinyl)transferase (phosphate hydrolysing, 2-carboxy-2-oxoethyl-forming) | H2O + D-erythrose 4-phosphate(2-) + phosphoenolpyruvate ⇌ 7-phospho-2-dehydro-3-deoxy-D-arabino-heptonate + phosphate | intracellular | 2.5.1.54, 4.1.2.15 | Tnap_0978 or MetaCyc_GC5O_1009_MONOMER | -
MNXR1594_i: 2-Dehydro-3-deoxy-D-arabino-heptonate 7-phosphate phosphate-lyase (cyclyzing) | (-)-3-dehydroquinate + phosphate ⇌ 7-phospho-2-dehydro-3-deoxy-D-arabino-heptonate | intracellular | 4.2.3.4, 4.6.1.3 | Tnap_0983 or MetaCyc_GC5O_1014_MONOMER | -
MNXR55047_i: N-(5-Phospho-D-ribosyl)anthranilate:pyrophosphate phosphoribosyl-transferase | anthranilate + 5-phosphoribosyl diphosphate ⇌ diphosphate(3-) + N-(5-phosphonato-beta-D-ribosyl)anthranilate | intracellular | 2.4.2.18 | Tnap_0771 or MetaCyc_GC5O_787_MONOMER | -
MNXR4422_i: N-(5-Phospho-beta-D-ribosyl)anthranilate ketol-isomerase | N-(5-phosphonato-beta-D-ribosyl)anthranilate ⇌ 1-(2-carboxylatophenylamino)-1-deoxy-D-ribulose 5-phosphate(3-) | intracellular | 5.3.1.24 | Tnap_0769 or MetaCyc_GC5O_785_MONOMER | -
MNXR55233_i: 3-Dehydroquinate hydro-lyase | H2O + 3-Dehydroshikimate ⇌ (-)-3-dehydroquinate | intracellular | 4.2.1.10 | Tnap_0984 or MetaCyc_GC5O_1015_MONOMER | -

Genes: Tnap_0319, Tnap_0767, Tnap_0768, MetaCyc_GC5O_784_MONOMER, MetaCyc_GC5O_332_MONOMER, MetaCyc_GC5O_783_MONOMER, Tnap_1108, Tnap_1539, Tnap_1724, Tnap_0978, MetaCyc_GC5O_1009_MONOMER, Tnap_0982, MetaCyc_GC5O_1013_MONOMER, Tnap_0770, MetaCyc_GC5O_786_MONOMER, Tnap_0769, MetaCyc_GC5O_785_MONOMER, Tnap_0771, MetaCyc_GC5O_787_MONOMER, Tnap_0772, MetaCyc_GC5O_788_MONOMER, Tnap_0784, MetaCyc_GC5O_801_MONOMER, Tnap_0979, MetaCyc_GC5O_1010_MONOMER, Tnap_0980, MetaCyc_GC5O_1011_MONOMER, Tnap_0983, MetaCyc_GC5O_1014_MONOMER, Tnap_0981, MetaCyc_GC5O_1012_MONOMER, Tnap_0984, MetaCyc_GC5O_1015_MONOMER